One subsystem of Path2Models BMID000000141800, a genome-scale metabolic model of Rhodopirellula baltica (strain SH1): 4 reactions and 2 genes.
The model assigns no subsystems; reactions are grouped by the KEGG pathway of their KEGG reaction, so a group may be only a fragment of its pathway. Arrows are two-way because the pipeline did not curate directions.

1. R06970, EC 3.5.4.-
   H(+) + H2O + Cyromazine ⇌ NH4(+) + N-cyclopropylammeline  (intracellular)
   Genes: RB4423

2. R06971, EC 3.5.4.-
   H(+) + H2O + N-cyclopropylammeline ⇌ NH4(+) + N-cyclopropylammelide  (intracellular)
   Genes: RB4423

3. R06972, EC 3.5.4.-
   H(+) + H2O + N-cyclopropylammelide ⇌ cyanuric acid + cyclopropylamine  (intracellular)
   Genes: RB4423

4. R05572, EC 3.8.1.-
   H2O + deisopropylatrazine ⇌ H(+) + Cl(-) + 4-amino-6-(ethylamino)-1,3,5-triazin-2-ol  (intracellular)
   Genes: RB8208

Genes: RB4423, RB8208

Subsystem: Atrazine degradation